KBase model GCF_000008885.1: Cysteine and methionine metabolism
Organism: Wigglesworthia glossinidia endosymbiont of Glossina brevipalpis
9 reactions and 2 genes.
The model file names no subsystems; reactions are grouped by the subsystem or pathway that their identifiers have in BiGG, VMH, KEGG or MetaCyc, so a group may be only a fragment of its pathway.

1. Methylthioadenosine methylthioribohydrolase (rxn01021_c0), EC 3.2.2.16, 3.2.2.9
   H2O + 5-Methylthioadenosine ⇌ Adenine + 5-Methylthio-D-ribose  (cytosol)
   Genes: WGL_RS02420
   KEGG R01401

2. S-Adenosyl-L-homocysteine homocysteinylribohydrolase (rxn00143_c0), EC 3.2.2.9
   H2O + S-Adenosyl-homocysteine ⇌ Adenine + S-Ribosylhomocysteine  (cytosol)
   Genes: WGL_RS02420
   KEGG R00194

3. Acetyl-CoA:L-homoserine O-acetyltransferase (rxn01303_c0), EC 2.3.1.31
   Acetyl-CoA + L-Homoserine → CoA + O-Acetyl-L-homoserine  (cytosol)
   KEGG R01776

4. O-acetyl-L-homoserine:hydrogen sulfide S-(3-amino-3-carboxypropyl)transferase (rxn00952_c0), EC 2.5.1.49, 4.2.99.10
   H2S + O-Acetyl-L-homoserine → Acetate + Homocysteine  (cytosol)
   KEGG R01287

5. 5-Methyltetrahydrofolate:L-homocysteine S-methyltransferase (rxn00693_c0), EC 2.1.1.13
   Homocysteine + 5-Methyltetrahydrofolate → L-Methionine + Tetrahydrofolate  (cytosol)
   KEGG R00946

6. ATP:L-methionine S-adenosyltransferase (rxn00126_c0), EC 2.5.1.6
   H2O + ATP + L-Methionine → Phosphate + PPi + S-Adenosyl-L-methionine + H+  (cytosol)
   Genes: WGL_RS01770
   KEGG R00177

7. L-Cysteine hydrogen-sulfide-lyase (deaminating; pyruvate-forming) (rxn00566_c0), EC 4.1.99.1, 4.4.1.1, 4.4.1.28
   NH3 + Pyruvate + H+ + H2S → H2O + L-Cysteine  (cytosol)
   KEGG R00782

8. Succinyl-CoA:L-homoserine O-succinyltransferase (rxn01304_c0), EC 2.3.1.46
   Succinyl-CoA + L-Homoserine → CoA + O-Succinyl-L-homoserine  (cytosol)
   KEGG R01777

9. O-Succinyl-L-homoserine succinate-lyase (deaminating; 2-oxobutanoate-forming) (rxn00740_c0), EC 2.5.1.48, 4.3.1.-
   H2O + O-Succinyl-L-homoserine → NH3 + Succinate + H+ + 2-Oxobutyrate  (cytosol)
   KEGG R00999

Genes: WGL_RS02420, WGL_RS01770